ST_LMG18311 (SizheQiu/DLTKcat): genome-scale metabolic model of an organism or community that the file does not name
File ST_LMG18311.json in the GitHub repository SizheQiu/DLTKcat.
//www.ebi.ac.uk/biomodels/">BioModels Database
  and identified by: 
  MODEL1507180063.
BioModels Database:
  An enhanced, curated and annotated resource for published
  quantitative kinetic models.
//creativecommons.org/publicdomain/zero/1.0/" title="Access to: CC0 1.0 Universal (CC0 1.0), Public Domain Dedication">CC0
  Public Domain Dedication for more information.

The model has 556 reactions, 549 metabolites and 422 genes. Metabolites by compartment: cytosol 473, extracellular space 76.
The model file names no subsystems; reactions are grouped by the subsystem or pathway that their identifiers have in BiGG, VMH, KEGG or MetaCyc, so a group may be only a fragment of its pathway.

Subsystems (reactions, genes):
- Reactions with no subsystem: 85, 60
- Nucleotide Salvage Pathway: 59, 25
- Transport: 53, 64
- Exchange and demand reactions: 43, 0
- Cofactor and Prosthetic Group Biosynthesis: 28, 25
- Transport, extracellular: 26, 10
- Alternate Carbon Metabolism: 21, 23
- Purine and Pyrimidine Biosynthesis: 19, 22
- Cell Envelope Biosynthesis: 18, 16
- tRNA charging: 18, 21
- Valine, leucine, and isoleucine metabolism: 15, 11
- Tyrosine, Tryptophan, and Phenylalanine Metabolism: 15, 18
- Arginine and proline metabolism: 14, 12
- Glycolysis / Gluconeogenesis: 13, 17
- Threonine and Lysine Metabolism: 11, 10
- Folate Metabolism: 8, 7
- Methionine Metabolism: 7, 5
- Alanine and Aspartate Metabolism: 7, 7
- Glycine and Serine Metabolism: 6, 7
- Amino Acid Metabolism: 5, 3
- Pentose phosphate pathway: 5, 4
- Pyruvate metabolism: 4, 8
- Sterol Biosynthesis: 4, 4
- Peptidoglycan Metabolism: 4, 3
- Citric Acid Cycle: 3, 3
- Nucleotide Metabolism: 3, 2
- Amino acids and related molecules: 3, 6
- Purine synthesis: 3, 4
- Cysteine Metabolism: 3, 4
- Methionine and cysteine metabolism: 3, 3
- Nucleotide interconversion: 3, 2
- Histidine metabolism: 3, 4
- Thiamine metabolism: 2, 2
- Galactose metabolism: 2, 2
- Glutamate metabolism: 2, 2
- Anaplerotic Reactions: 2, 2
- Membrane Lipid Metabolism: 1, 4
- Carbohydrate Metabolism: 1, 1
- Pyruvate Met: 1, 1
- ATP-driven transport: 1, 3
- Biomass and maintenance functions: 1, 0
- Transport, Inner Membrane: 1, 2
- Folate biosynthesis: 1, 1
- Tetrahydramethanopterin Biosynthesis: 1, 1
- Lipids: 1, 1
- Glycerophospholipid metabolism: 1, 1
- Glyoxylate Metabolism: 1, 1
- Glutathione metabolism: 1, 1
- Butanoate metabolism: 1, 1
- Cholesterol metabolism: 1, 1
- Citrate cycle (TCA cycle): 1, 1
- Methylglyoxal Metabolism: 1, 1
- Nicotinate and nicotinamide metabolism: 1, 1
- Purine metabolism: 1, 1
- NAD Metabolism: 1, 3
- Respiration: 1, 1
- Nitrogen metabolism: 1, 1
- Carbohydrates and related molecules: 1, 0
- Vitamins and Cofactor Biosynthesis: 1, 1
- Phenylalanine, tyrosine and tryptophan biosynthesis: 1, 1
- Translation: 1, 7
- Tetrahydrobiopterin: 1, 1
- COA SYNTHESIS: 1, 1
- Nucleotides and nucleic acids: 1, 3
- PEP-dependent transporter: 1, 2
- ROS Detoxification: 1, 1
- Glycine, serine, alanine, and threonine metabolism: 1, 1
- Oxidative Phosphorylation: 1, 2
- Tryptophan metabolism: 1, 1
- UREA CYCLE: 1, 7
- Pyrimidine metabolism: 1, 1
- Lipopolysaccharide Biosynthesis / Recycling: 1, 1

Biomass reaction biomass equation STU specific: 0.24804 Polysaccharide units Lactis specific + 3.2e-05 DNA of S thermophilus + 0.000148 Lipoteichoic acid n16 with 0 38 ala and 062 gal + 0.12447 peptidoglycan + 0.002332 protein for S thermophilus CNRZ1066 + 0.002674 RNA biosynthesis lactis + 18.15 ATP(4-) + 0.000241 Cardiolipin lactis specific + 0.00018 Coenzyme A + 0.000172 diglucosyl 1 2 diacylglycerol + 1e-05 Flavin adenine dinucleotide oxidized + 18.15 H2O + 2.4e-05 1 lysyl phosphatidyl glycerol lactis specific + 2.3e-05 monoglucosyl 1 2 diacylglycerol + 0.0018 Nicotinamide adenine dinucleotide + 0.000107 Phospatidylglycerol Lactis specific + 1e-05 5,6,7,8-Tetrahydrofolate + 1e-05 Thiamine diphosphate + 1.8e-05 Undecaprenyl diphosphate => 18.15 ADP + 18.15 proton + 18.15 hydrogenphosphate